Pathway: Carbon fixation pathways in prokaryotes - Methanobacterium sp. BRmetb2
KEGG pathway mett00720
Organism: Methanobacterium sp. BRmetb2 (Prokaryotes > Archaea > Methanobacteriota > Methanobacterium)
Derived from the reference map by orthology, which does not show that the pathway is active here.
Class: Metabolism > Energy metabolism

Carbon fixation is an important pathway for autotrophs living in various environments. Plants and cyanobacteria fix CO2 as organic compounds using solar energy mainly by the reductive pentose phosphate cycle (also called Calvin cycle, Calvin-Benson cycle, or Calvin-Benson-Bassham cycle). There are, at least, five additional carbon fixation pathways known to exist in autotrophic bacteria and archaea, which differ in reducing compounds, energy source, and oxygen sensitivity of enzymes. (i) The reductive citric acid cycle (Arnon-Buchanan cycle) is found in microaerophiles and anaerobes, such as green sulfur bacteria. In one complete turn of this cycle, four molecules of CO2 are fixed by the enzymes that are sensitive to oxygen, resulting in the production of one molecule of oxaloacetate, which is itself an intermediate of the cycle. (ii) The reductive acetyl-CoA pathway (Wood-Ljungdahl pathway) is found in strictly anaerobic bacteria and archaea (Proteobacteria, Planctomycetes, Spirochaetes, and Euryarchaeota), some of which are methane-forming. A bifunctional enzyme, carbon monoxide dehydrogenase/acetyl-CoA synthase, catalyzes the reactions from CO2 to CO and from CO2 to a methyl group, and then to generate acetyl-CoA. (iii) The 3-hydroxypropionate bicycle is found in some green non-sulphur bacteria of the family Chloroflexaceae. In one complete turn of this bicycle, three molecules of bicarbonate are converted into one molecule of pyruvate. In addition, this bicycle provides the secondary benefit of useful intermediates for biosynthesis: acetyl-CoA, glyoxylate, and succinyl-CoA. (iv) The hydroxypropionate-hydroxybutyrate cycle is found in aerobic Crenarchaeota, Acidianus, Metallosphaera, and Sulfolobales. Some of the intermediates and the carboxylation reactions are the same as in the 3-hydroxypropionate bicycle. One complete turn of this cycle generates two molecules of acetyl-CoA, one of which is reutilized in the the cycle and the other is removed for cell material biosynthesis. (v) The dicarboxylate-hydroxybutyrate cycle was named after its intermediates: succinate (a kind of dicarboxylate) and hydroxybutyrate. This cycle has been found only in Ignicoccus hospitals, a strictly anaerobic hyperthermophilic archaea. Recent genome study suggests that this cycle may exist in Desulfurococcales (to which Ignicoccus belongs) and Thermoproteales (a taxon close to the origin of archaea). The first half of the cycle, from acetyl-CoA to succinate-CoA, corresponds to the reductive citric acid cycle and the latter half of the cycle, from succinate-CoA to two molecules of acetyl-CoA, corresponds to the hydroxypropionate-hydroxybutyrate cycle.

Incomplete reductive citrate cycle, acetyl-CoA => oxoglutarate (module M00620, complete in this genome):
(1) Acetyl-CoA => Pyruvate. 2 Reduced ferredoxin + Acetyl-CoA + CO2 + 2 H+ <=> 2 Oxidized ferredoxin + Pyruvate + CoA (R01196, EC 1.2.7.1, 1.2.7.11). Catalysed by pyruvate ferredoxin oxidoreductase alpha subunit: porA (CIT01_07425); pyruvate ferredoxin oxidoreductase beta subunit: CIT01_07420; pyruvate ferredoxin oxidoreductase delta subunit: CIT01_07430; pyruvate ferredoxin oxidoreductase gamma subunit: CIT01_07435; 2-oxoglutarate/2-oxoacid ferredoxin oxidoreductase subunit alpha: CIT01_02915, CIT01_08500; 2-oxoglutarate/2-oxoacid ferredoxin oxidoreductase subunit beta: CIT01_02920, CIT01_08505.
(2) Pyruvate => Oxaloacetate. ATP + Pyruvate + HCO3- <=> ADP + Orthophosphate + Oxaloacetate (R00344, EC 6.4.1.1). Catalysed by pyruvate carboxylase subunit A: accC (CIT01_08665); pyruvate carboxylase subunit B: oadA (CIT01_03415).
(3) Oxaloacetate => (S)-Malate. (S)-Malate + NAD+ <=> Oxaloacetate + NADH + H+ (R00342, EC 1.1.1.37). Catalysed by malate dehydrogenase: CIT01_09720.
(4) (S)-Malate <=> Fumarate. (S)-Malate <=> Fumarate + H2O (R01082, EC 4.2.1.2). Catalysed by fumarate hydratase subunit alpha: CIT01_02560, CIT01_07405; fumarate hydratase subunit beta: CIT01_03485, CIT01_08630.
(5) Fumarate <=> Succinate. Fumarate + Coenzyme M + Coenzyme B <=> Succinate + Coenzyme M 7-mercaptoheptanoylthreonine-phosphate heterodisulfide (R10660, EC 1.3.4.1). Catalysed by fumarate reductase (CoM/CoB) subunit A: CIT01_05860; fumarate reductase (CoM/CoB) subunit B: CIT01_08295.
(6) Succinate => Succinyl-CoA. ATP + Succinate + CoA <=> ADP + Orthophosphate + Succinyl-CoA (R00405, EC 6.2.1.5). Catalysed by succinyl-CoA synthetase alpha subunit: CIT01_10425; succinyl-CoA synthetase beta subunit: CIT01_02930.
(7) Succinyl-CoA => 2-Oxoglutarate. 2 Reduced ferredoxin + Succinyl-CoA + CO2 + 2 H+ <=> 2 Oxidized ferredoxin + 2-Oxoglutarate + CoA (R01197, EC 1.2.7.11, 1.2.7.3). Catalysed by 2-oxoglutarate/2-oxoacid ferredoxin oxidoreductase subunit alpha: CIT01_02915, CIT01_08500; 2-oxoglutarate/2-oxoacid ferredoxin oxidoreductase subunit beta: CIT01_02920, CIT01_08505; 2-oxoglutarate ferredoxin oxidoreductase subunit delta: CIT01_02910; 2-oxoglutarate ferredoxin oxidoreductase subunit gamma: CIT01_02925.

Further reactions:
  Acetoacetyl-CoA => Acetyl-CoA. 2 Acetyl-CoA <=> CoA + Acetoacetyl-CoA (R00238, EC 2.3.1.9). Catalysed by acetyl-CoA C-acetyltransferase: CIT01_01710.
  Pyruvate => Phosphoenolpyruvate. ATP + Pyruvate + H2O <=> AMP + Phosphoenolpyruvate + Orthophosphate (R00199, EC 2.7.9.2). Catalysed by pyruvate, water dikinase: CIT01_02035, CIT01_03495.
  CO2 => CO. CO + H2O + 2 Oxidized ferredoxin <=> CO2 + 2 Reduced ferredoxin + 2 H+ (R07157, EC 1.2.7.4). Catalysed by anaerobic carbon-monoxide dehydrogenase iron sulfur subunit: CIT01_07410, CIT01_07415.
  CO2 => Formate. Formate + NADP+ <=> CO2 + NADPH + H+ (R00134, EC 1.17.1.10). Catalysed by formate dehydrogenase (NADP+) alpha subunit: CIT01_06250.
  CO + 5-Methyltetrahydrofolate => Acetyl-CoA + Tetrahydrofolate. Tetrahydrofolate + Acetyl-CoA <=> 5-Methyltetrahydrofolate + CoA + CO (R10243, EC 2.1.1.258, 2.3.1.169). Catalysed by acetyl-CoA decarbonylase/synthase, CODH/ACS complex subunit delta: cdhD (CIT01_07290); acetyl-CoA decarbonylase/synthase, CODH/ACS complex subunit gamma: CIT01_07295.
  Acetate => Acetyl-CoA. ATP + Acetate + CoA <=> AMP + Diphosphate + Acetyl-CoA (R00235, EC 6.2.1.1). Catalysed by acetyl-CoA synthetase: CIT01_01265, acs (CIT01_06685), acs (CIT01_09570).

Compounds on the reference map, across all species:
CO2; Pyruvate; Acetyl-CoA; 2-Oxoglutarate; Acetate; Oxaloacetate; Succinate; Glyoxylate; Formate; Phosphoenolpyruvate; Malonyl-CoA; Succinyl-CoA; Propanoyl-CoA; Tetrahydrofolate; Fumarate; 5,10-Methylenetetrahydrofolate; (S)-Malate; Citrate; 3-Oxopropanoate; Acetyl phosphate; Succinate semialdehyde; 10-Formyltetrahydrofolate; CO; HCO3-; Isocitrate; Acetoacetyl-CoA; cis-Aconitate; 5-Methyltetrahydrofolate; 5,10-Methenyltetrahydrofolate; (3S)-Citryl-CoA; (S)-Methylmalonyl-CoA; Crotonoyl-CoA; Propenoyl-CoA; 4-Hydroxybutanoic acid; (3S)-Citramalyl-CoA; 3-Hydroxypropanoate; (S)-3-Hydroxybutanoyl-CoA; (R)-Methylmalonyl-CoA; L-Malyl-CoA; 3-Hydroxypropionyl-CoA; L-erythro-3-Methylmalyl-CoA; 2-Methylfumaryl-CoA; 4-Hydroxybutyryl-CoA; 3-Methylfumaryl-CoA

Modules complete in this genome:
  Incomplete reductive citrate cycle, acetyl-CoA => oxoglutarate (M00620)

Related pathways:
  Carbon fixation by Calvin cycle
